28091.9 (emmamglass/Bacterial_Pathogens_GENRE_Database): Phenylpropanoid biosynthesis
Organism: Neisseria weaveri
4 reactions and 3 genes.
The model file names no subsystems; reactions are grouped by the subsystem or pathway that their identifiers have in BiGG, VMH, KEGG or MetaCyc, so a group may be only a fragment of its pathway.
The model names genes by KEGG entries, such as npu:Npun_R3683. These are probably homologs, not this organism's own genes.

reaction | equation | compartment | EC | gene rule | PMID
rxn33703_c: S-Adenosyl-L-Methionine:Caffeoyl-Coa 3-O-Methyltransferase | 5-Hydroxyferuloyl-CoA + S-Adenosyl-L-methionine <=> Sinapoyl-CoA + S-Adenosyl-homocysteine + H+ | cytosol | 2.1.1.104 | npu:Npun_R3683 | -
rxn02118_c: phenylacrylic acid decarboxylase | 4-Coumarate + H+ => 4-Vinylphenol + CO2 | cytosol | 4.1.1.- | nwe:SAMEA3174300_0654 | -
rxn02415_c: rxn02415 | Caffeate + H+ => 3,4-Dihydroxystyrene + CO2 | cytosol | 4.1.1.- | nwe:SAMEA3174300_0654 | -
rxn33569_c: Beta-D-Glucosyl-2-Coumarinate Glucohydrolase | beta-D-Glucosyl-2-coumarinate + H2O <=> 2-Coumarinate + beta-D-Glucose | cytosol | 3.2.1.21 | lxy:O159_27230 | -

Genes: npu:Npun_R3683, nwe:SAMEA3174300_0654, lxy:O159_27230